# Ribosome - Streptomyces sp. ICC4
KEGG pathway stic03010
Organism: Streptomyces sp. ICC4 (Prokaryotes > Bacteria > Actinomycetota > Streptomyces)
Genes are placed on KEGG's reference pathway by orthology. The organism may not use every step.
Only part of this genome's gene assignments is listed here.
Class: Genetic Information Processing > Translation

Genes
DRB89_38725: 16S ribosomal RNA [K01977]
rplK (DRB89_21710): large subunit ribosomal protein L11 [K02867]
DRB89_08730: 50S ribosomal protein L18 [K02881]
rplU (DRB89_03155): large subunit ribosomal protein L21 [K02888]
DRB89_08790: 50S ribosomal protein L22 [K02890]
DRB89_08760: 50S ribosomal protein L24 [K02895]
rpmB (DRB89_23305): large subunit ribosomal protein L28 [K02902]
rpmB (DRB89_27975): large subunit ribosomal protein L28 [K02902]
rpmG (DRB89_22730): large subunit ribosomal protein L33 [K02913]
rpmG (DRB89_27980): large subunit ribosomal protein L33 [K02913]
rpmI (DRB89_05335): large subunit ribosomal protein L35 [K02916]
DRB89_08680: 30S ribosomal protein S11 [K02948]
rpsR (DRB89_05020): small subunit ribosomal protein S18 [K02963]
rpsR (DRB89_31620): small subunit ribosomal protein S18 [K02963]
rpsB (DRB89_29635): small subunit ribosomal protein S2 [K02967]
DRB89_08645: 30S ribosomal protein S9 [K02996]
